Reactions with no subsystem in Agathobacter rectalis (part 1 of 2)
Subsystem of 39491.0 (lanl/friendlyNets), a genome-scale metabolic model of Agathobacter rectalis. It holds 270 reactions and 187 genes.

1. FACOAL160(ISO) (rxn05250_c0), EC 6.2.1.3
   fa6 + ATP + CoA -> AMP + fa6coa + PPi  (cytosol)
   Genes: UTB42032.1

2. isohexadecanoyl-glycerol-3-phosphate O-acyltransferase (rxn10210_c0), EC 2.3.1.15
   Glycerol-3-phosphate + fa6coa -> 1-isohexadecanoyl-sn-glycerol 3-phosphate + CoA  (cytosol)
   Genes: UTB43851.1

3. DNA replication (rxn13783_c0)
   -> DNA replication  (cytosol)
   Genes: (UTB41540.1 and UTB42712.1 and (UTB42865.1 or UTB43044.1) and (UTB43005.1 or UTB42010.1) and UTB41676.1 and UTB42716.1 and UTB42325.1 and UTB43553.1 and UTB41683.1 and UTB44042.1 and UTB41677.1 and UTB42713.1 and (UTB41576.1 or UTB41759.1) and UTB42857.1 and UTB42477.1) or UTB43543.1 or UTB41550.1

4. biomass (bio1)
   0.00719528 Mn2+ + 0.0251172 Phosphatidylglycerol dioctadecanoyl + 0.00309563 Stearoyllipoteichoic acid (n=24), linked, unsubstituted + 0.00309563 Stearoyllipoteichoic acid (n=24), linked, glucose substituted + 0.00719528 Heme + 0.0251172 Stearoylcardiolipin (B. subtilis) + 0.00309563 Stearoyllipoteichoic acid (n=24), linked, N-acetyl-D-glucosamine + 0.00309563 tcam + 0.00309563 Stearoyllipoteichoic acid (n=24), linked, D-alanine substituted + 0.00719528 Cl- + 0.0116907 dGTP + 0.00719528 S-Adenosyl-L-methionine + 0.409331 Glycine + 0.176189 L-Phenylalanine + RNA transcription + Protein biosynthesis + 0.00719528 Siroheme + 0.161028 L-Proline + 0.00719528 Calomide + 0.00719528 Tetrahydrofolate + 0.00719528 FAD + 0.0544956 L-Tryptophan + 0.0151845 TTP + 0.0424026 GTP + 0.00309563 glycerol teichoic acid (n=45), linked, unsubstituted + 0.11104 L-Tyrosine + 0.186842 L-Threonine + 0.267561 L-Alanine + 0.00719528 Sulfate + 0.0261242 CTP + 0.261005 L-Glutamine + 0.0251172 phosphatidylethanolamine dioctadecanoyl + 41.2914 ATP + 0.00719528 NADP + 0.056954 L-Cysteine + 0.00719528 Fe2+ + 0.00719528 BIOT + 0.193398 L-Arginine + 0.00719528 Putrescine + 0.34746 L-Leucine + 0.00719528 UDP-N-acetylglucosamine + 0.00719528 CoA + 0.00719528 ACP + 0.00719528 Spermidine + 0.148326 L-Aspartate + 0.00719528 TPP + 0.00309563 glycerol teichoic acid (n=45), linked, D-ala substituted + 0.00719528 Mg + 0.00309563 Bactoprenyl diphosphate + 0.00719528 NAD + DNA replication + 0.261005 L-Glutamate + 0.00309563 Peptidoglycan polymer (n subunits) + 0.0151845 dATP + 0.00719528 FMN + 0.00719528 Ca2+ + 0.00719528 K+ + 0.216753 L-Serine + 0.00719528 GSH + 0.00719528 Zn2+ + 0.00719528 Menaquinone 8 + 0.307716 L-Valine + 0.148326 L-Asparagine + 41.257 H+ + 0.0819482 L-Histidine + 0.113498 L-Methionine + 0.0116907 dCTP + 0.00719528 Riboflavin + 0.270429 L-Isoleucine + 0.0282247 UTP + 0.00719528 5-Methyltetrahydrofolate + 0.00719528 fe3 + 0.323695 L-Lysine + 0.00719528 10-Formyltetrahydrofolate + 0.00309563 glycerol teichoic acid (n=45), linked, glucose substituted + 0.00719528 Ubiquinone-8 + 0.00719528 Co2+ + 0.00719528 Cu2+ + 0.00719528 Pyridoxal phosphate + 0.00719528 2-Demethylmenaquinone 8 -> 0.00719528 apo-ACP + Biomass + 0.00719528 Cobinamide + 41.2498 Phosphate + 0.00719528 Dimethylbenzimidazole + 41.257 ADP + 0.0123825 Peptidoglycan polymer (n-1 subunits) + 45.354 H2O + 0.184897 PPi  (cytosol)

5. Teichoic acid (glucose substituted) export (rxn10195_c0), EC 3.6.3.40
   Prenol-45n teichoic acid-glucose substituted + Peptidoglycan polymer (n-1 subunits) <-> glycerol teichoic acid (n=45), linked, glucose substituted + H+ + Undecaprenylphosphate  (cytosol)
   Genes: UTB42273.1

6. Teichoic acid (unsubstituted) export (rxn10194_c0), EC 3.6.3.40
   Prenol-45n teichoic acid + Peptidoglycan polymer (n-1 subunits) <-> glycerol teichoic acid (n=45), linked, unsubstituted + H+ + Undecaprenylphosphate  (cytosol)
   Genes: UTB42273.1

7. Teichoic acid (D-alanine substituted) export (rxn10196_c0), EC 3.6.3.40
   Prenol-45n teichoic acid-alanine substituted + Peptidoglycan polymer (n-1 subunits) <-> glycerol teichoic acid (n=45), linked, D-ala substituted + H+ + Undecaprenylphosphate  (cytosol)
   Genes: UTB42273.1

8. Peptidoglycan subunit synthesis (rxn10199_c0)
   Undecaprenyl-diphospho-N-acetylmuramoyl--N-acetylglucosamine-L-ala-D-glu-meso-2-6-diaminopimeloyl-D-ala-D-ala + Peptidoglycan polymer (n-1 subunits) <-> Bactoprenyl diphosphate + Peptidoglycan polymer (n subunits)  (cytosol)
   Genes: UTB44026.1 or UTB42912.1

9. aminopeptidase (rxn12637_c0), EC 3.4.13.18
   gly-asp-L + H2O <-> Glycine + L-Aspartate  (cytosol)
   Genes: UTB42304.1 or UTB42391.1

10. Gly-Phe aminopeptidase (rxn12846_c0), EC 3.4.11.2
   Gly-Phe + H2O <-> L-Phenylalanine + Glycine  (cytosol)
   Genes: UTB42304.1 or UTB42391.1

11. aminopeptidase (rxn12641_c0), EC 3.4.13.18
   H2O + L-alanylglycine <-> L-Alanine + Glycine  (cytosol)
   Genes: UTB42304.1 or UTB42391.1

12. Gly-Try aminopeptidase (rxn12847_c0), EC 3.4.11.2
   Gly-Tyr + H2O <-> L-Tyrosine + Glycine  (cytosol)
   Genes: UTB42304.1 or UTB42391.1

13. aminopeptidase (rxn12646_c0), EC 3.4.13.18
   Gly-Gln + H2O <-> Glycine + L-Glutamine  (cytosol)
   Genes: UTB42304.1 or UTB42391.1

14. Gly-Cys aminopeptidase (rxn12844_c0), EC 3.4.11.2
   Gly-Cys + H2O <-> Glycine + L-Cysteine  (cytosol)
   Genes: UTB42304.1 or UTB42391.1

15. methionyl aminopeptidase (rxn12634_c0)
   gly-glu-L + H2O <-> L-Glutamate + Glycine  (cytosol)
   Genes: UTB42304.1 or UTB42391.1

16. 10-Formyltetrahydrofolate:L-glutamate ligase (ADP-forming) (rxn01210_c0), EC 6.3.2.12, 6.3.2.17
   10-Formyltetrahydrofolate + ATP + L-Glutamate -> 10-Formyl-THF-L-glutamate + ADP + Phosphate + H+  (cytosol)
   Genes: UTB43529.1 and UTB43529.1

17. methionyl aminopeptidase (rxn12640_c0)
   H2O + ala-L-glu-L <-> L-Glutamate + L-Alanine  (cytosol)
   Genes: UTB42304.1 or UTB42391.1

18. methionyl aminopeptidase (rxn12644_c0)
   H2O + ala-L-Thr-L <-> L-Threonine + L-Alanine  (cytosol)
   Genes: UTB42304.1 or UTB42391.1

19. aminopeptidase (rxn12639_c0), EC 3.4.13.18
   Ala-Gln + H2O <-> L-Alanine + L-Glutamine  (cytosol)
   Genes: UTB42304.1 or UTB42391.1

20. aminopeptidase (rxn12633_c0), EC 3.4.13.18
   H2O + ala-L-asp-L <-> L-Alanine + L-Aspartate  (cytosol)
   Genes: UTB42304.1 or UTB42391.1

21. aminopeptidase (rxn12642_c0), EC 3.4.13.18
   Ala-His + H2O <-> L-Alanine + L-Histidine  (cytosol)
   Genes: UTB42304.1 or UTB42391.1

22. methionyl aminopeptidase (rxn12636_c0)
   met-L-ala-L + H2O + H+ <-> L-Alanine + L-Methionine  (cytosol)
   Genes: UTB42304.1 or UTB42391.1

23. aminopeptidase (rxn12635_c0), EC 3.4.13.18
   H2O + Gly-Met <-> Glycine + L-Methionine  (cytosol)
   Genes: UTB42304.1 or UTB42391.1

24. Gly-Leu aminopeptidase (rxn12845_c0), EC 3.4.11.2
   Gly-Leu + H2O <-> Glycine + L-Leucine  (cytosol)
   Genes: UTB42304.1 or UTB42391.1

25. methionyl aminopeptidase (rxn12645_c0)
   H2O + gly-asn-L <-> Glycine + L-Asparagine  (cytosol)
   Genes: UTB42304.1 or UTB42391.1

26. Sulfate adenyltransferase (rxn09240_c0)
   GTP + Sulfate + H2O + ATP -> GDP + APS + Phosphate + PPi + H+  (cytosol)
   Genes: UTB43447.1 and UTB43446.1

27. Lysophospholipase L1 (2-acylglycerophosphoethanolamine, n-C16:1) (periplasm) (rxn08807_c0), EC 3.1.1.5
   1-Acyl-sn-glycero-3-phosphoethanolamine hexadec-9-enoyl + H2O <-> Glycerophosphoethanolamine + hexadecenoate + H+  (cytosol)
   Genes: UTB43303.1

28. Lysophospholipase L2 (2-acylglycerophosphoethanolamine, n-C12:0) (rxn08838_c0), EC 3.1.1.5
   2-Acyl-sn-glycero-3-phosphoethanolamine dodecanoyl + H2O <-> H+ + Glycerophosphoethanolamine + ddca  (cytosol)
   Genes: UTB43303.1

29. Lysophospholipase L1 (2-acylglycerophosphoethanolamine, n-C18:1) (periplasm) (rxn08809_c0), EC 3.1.1.5
   L-2-Lysophosphatidylethanolamine + H2O <-> H+ + Glycerophosphoethanolamine + octadecenoate  (cytosol)
   Genes: UTB43303.1

30. Lysophospholipase L2 (2-acylglycerophosphoethanolamine, n-C16:0) (rxn08841_c0), EC 3.1.1.5
   2-Acyl-sn-glycero-3-phosphoethanolamine (n-C16:0) + H2O <-> Palmitate + H+ + Glycerophosphoethanolamine  (cytosol)
   Genes: UTB43303.1

31. Lysophospholipase L1 (2-acylglycerophosphotidate, n-C16:0) (periplasm) (rxn08799_c0), EC 3.1.1.5
   1-hexadecanoyl-sn-glycerol 3-phosphate + H2O <-> 2 H+ + Glycerol-3-phosphate + Palmitate  (cytosol)
   Genes: UTB43303.1

32. isopentadecanoyl-CDPdiacylglycerol:sn-glycerol-3-phosphate 3-phosphatidyltransferase (rxn10262_c0), EC 2.7.8.5
   Glycerol-3-phosphate + CDP-1,2-diisopentadecanoylglycerol <-> Diisopentadecanoylphosphatidylglycerophosphate + CMP  (cytosol)
   Genes: UTB41633.1

33. anteisopentadecanoyl-glycerol-3-phosphate O-acyltransferase (rxn10209_c0), EC 2.3.1.15
   fa4coa + Glycerol-3-phosphate -> 1-anteisopentadecanoyl-sn-glycerol 3-phosphate + CoA  (cytosol)
   Genes: UTB43851.1

34. isoheptadecanoyl-glycerol-3-phosphate O-acyltransferase (rxn10205_c0), EC 2.3.1.15
   fa11coa + Glycerol-3-phosphate -> 1-isoheptadecanoyl-sn-glycerol 3-phosphate + CoA  (cytosol)
   Genes: UTB43851.1

35. Lysophospholipase L2 (2-acylglycerophosphotidate, n-C12:0) (rxn08817_c0), EC 3.1.1.5
   2-dodecanoyl-sn-glycerol 3-phosphate + H2O <-> ddca + 2 H+ + Glycerol-3-phosphate  (cytosol)
   Genes: UTB43303.1

36. Lysophospholipase L1 (2-acylglycerophosphotidate, n-C12:0) (periplasm) (rxn08796_c0), EC 3.1.1.5
   1-dodecanoyl-sn-glycerol 3-phosphate + H2O <-> H+ + Glycerol-3-phosphate + ddca  (cytosol)
   Genes: UTB43303.1

37. Lysophospholipase L2 (2-acylglycerophosphotidate, n-C18:1) (rxn08823_c0), EC 3.1.1.5
   2-octadec-11-enoyl-sn-glycerol 3-phosphate + H2O <-> octadecenoate + 2 H+ + Glycerol-3-phosphate  (cytosol)
   Genes: UTB43303.1

38. Lysophospholipase L1 (2-acylglycerophosphotidate, n-C18:1) (periplasm) (rxn08802_c0), EC 3.1.1.5
   1-octadec-11-enoyl-sn-glycerol 3-phosphate + H2O <-> 2 H+ + Glycerol-3-phosphate + octadecenoate  (cytosol)
   Genes: UTB43303.1

39. anteisopentadecanoyl-CDPdiacylglycerol:sn-glycerol-3-phosphate 3-phosphatidyltransferase (rxn10263_c0), EC 2.7.8.5
   Glycerol-3-phosphate + CDP-1,2-dianteisopentadecanoylglycerol <-> Dianteisopentadecanoylphosphatidylglycerophosphate + CMP  (cytosol)
   Genes: UTB41633.1

40. glycerol-3-phosphate acyltransferase (C18:0) (rxn08551_c0), EC 2.3.1.15
   Octadecanoyl-ACP + H+ + Glycerol-3-phosphate -> 1-octadecanoyl-sn-glycerol 3-phosphate + ACP  (cytosol)
   Genes: UTB43851.1

41. acyl-[acyl-carrier-protein] synthetase  (n-C16:1) (rxn08017_c0), EC 6.2.1.20
   ATP + ACP + hexadecenoate -> Hexadecenoyl-ACP + PPi + AMP + 2 H+  (cytosol)
   Genes: UTB42033.1 or UTB41761.1 or UTB42914.1

42. glycerol-3-phosphate acyltransferase (C16:1) (rxn08550_c0), EC 2.3.1.15
   2 H+ + Glycerol-3-phosphate + Hexadecenoyl-ACP -> 1-hexadec-9-enoyl-sn-glycerol 3-phosphate + ACP  (cytosol)
   Genes: UTB43851.1

43. laurate-[acyl-carrier-protein] ligase (rxn08020_c0), EC 6.2.1.20
   ATP + ddca + ACP -> PPi + AMP + H+ + Dodecanoyl-ACP  (cytosol)
   Genes: UTB42033.1 or UTB41761.1 or UTB42914.1

44. glycerol-3-phosphate acyltransferase (C12:0) (rxn08546_c0), EC 2.3.1.15
   Glycerol-3-phosphate + Dodecanoyl-ACP -> ACP + 1-dodecanoyl-sn-glycerol 3-phosphate  (cytosol)
   Genes: UTB42033.1 or UTB41761.1 or UTB42914.1 or UTB43851.1

45. acyl-[acyl-carrier-protein] synthetase  (n-C14:1) (rxn08015_c0), EC 6.2.1.20
   ATP + ACP + tetradecenoate -> PPi + AMP + 2 H+ + Tetradecenoyl-ACP  (cytosol)
   Genes: UTB42033.1 or UTB41761.1 or UTB42914.1

46. glycerol-3-phosphate acyltransferase (C14:1) (rxn08548_c0), EC 2.3.1.15
   Tetradecenoyl-ACP + 2 H+ + Glycerol-3-phosphate -> ACP + 1-tetradec-7-enoyl-sn-glycerol 3-phosphate  (cytosol)
   Genes: UTB43851.1 or UTB42033.1 or UTB41761.1 or UTB42914.1

47. Lysophospholipase L1 (2-acylglycerophosphotidate, n-C14:1) (periplasm) (rxn08798_c0), EC 3.1.1.5
   1-tetradec-7-enoyl-sn-glycerol 3-phosphate + H2O -> tetradecenoate + 2 H+ + Glycerol-3-phosphate  (cytosol)
   Genes: UTB43303.1

48. Phosphatidylglycerol synthase (n-C16:0) (rxn09111_c0), EC 2.7.8.5
   CDP-1,2-dihexadecanoylglycerol + Glycerol-3-phosphate <-> Phosphatidylglycerophosphate dihexadecanoyl + CMP  (cytosol)
   Genes: UTB41633.1

49. Phosphatidylglycerol synthase (n-C18:1) (rxn09114_c0), EC 2.7.8.5
   CDP-1,2-dioctadec-11-enoylglycerol + Glycerol-3-phosphate <-> Phosphatidylglycerophosphate dioctadec-11-enoyl + CMP  (cytosol)
   Genes: UTB41633.1

50. Lysophospholipase L2 (2-acylglycerophosphotidate, n-C18:0) (rxn08822_c0), EC 3.1.1.5
   2-octadecanoyl-sn-glycerol 3-phosphate + H2O <-> ocdca + 2 H+ + Glycerol-3-phosphate  (cytosol)
   Genes: UTB43303.1

51. isopentadecanoyl-glycerol-3-phosphate O-acyltransferase (rxn10208_c0), EC 2.3.1.15
   fa3coa + Glycerol-3-phosphate -> 1-isopentadecanoyl-sn-glycerol 3-phosphate + CoA  (cytosol)
   Genes: UTB43851.1

52. Lysophospholipase L1 (2-acylglycerophosphotidate, n-C18:0) (periplasm) (rxn08801_c0), EC 3.1.1.5
   H2O + 1-octadecanoyl-sn-glycerol 3-phosphate <-> H+ + Glycerol-3-phosphate + ocdca  (cytosol)
   Genes: UTB43303.1

53. isohexadecanoyl-CDPdiacylglycerol:sn-glycerol-3-phosphate 3-phosphatidyltransferase (rxn10264_c0), EC 2.7.8.5
   Glycerol-3-phosphate + CDP-1,2-diisohexadecanoylglycerol <-> Diisohexadecanoylphosphatidylglycerophosphate + CMP  (cytosol)
   Genes: UTB41633.1

54. Lysophospholipase L2 (2-acylglycerophosphotidate, n-C16:1) (rxn08821_c0), EC 3.1.1.5
   2-hexadec-9-enoyl-sn-glycerol 3-phosphate + H2O <-> 2 H+ + Glycerol-3-phosphate + hexadecenoate  (cytosol)
   Genes: UTB43303.1

55. Phosphatidylglycerol synthase (n-C18:0) (rxn09113_c0), EC 2.7.8.5
   Glycerol-3-phosphate + CDP-1,2-dioctadecanoylglycerol <-> Phosphatidylglycerophosphate dioctadecanoyl + CMP  (cytosol)
   Genes: UTB41633.1

56. phosphatidylglycerol phosphate phosphatase (n-C18:0) (rxn09106_c0), EC 3.1.3.27
   H2O + Phosphatidylglycerophosphate dioctadecanoyl -> Phosphate + H+ + Phosphatidylglycerol dioctadecanoyl  (cytosol)

57. stearoyl-cardiolipin synthase (rxn10336_c0)
   2 Phosphatidylglycerol dioctadecanoyl -> Glycerol + Stearoylcardiolipin (B. subtilis)  (cytosol)

58. Lysophospholipase L2 (2-acylglycerophosphotidate, n-C16:0) (rxn08820_c0), EC 3.1.1.5
   2-hexadecanoyl-sn-glycerol 3-phosphate + H2O <-> 2 H+ + Glycerol-3-phosphate + Palmitate  (cytosol)
   Genes: UTB43303.1

59. glycerol-3-phosphate acyltransferase (C14:0) (rxn08547_c0), EC 2.3.1.15
   Glycerol-3-phosphate + Myristoyl-ACP -> ACP + 1-tetradecanoyl-sn-glycerol 3-phosphate  (cytosol)
   Genes: UTB43851.1

60. 1-tetradecanoyl-sn-glycerol 3-phosphate O-acyltransferase (n-C14:0) (rxn08084_c0), EC 2.3.1.51
   Myristoyl-ACP + 1-tetradecanoyl-sn-glycerol 3-phosphate + H+ -> ACP + 1,2-ditetradecanoyl-sn-glycerol 3-phosphate  (cytosol)
   Genes: UTB41607.1 or UTB42311.1

61. CDP-diacylglycerol synthetase (n-C14:0) (rxn08307_c0), EC 2.7.7.41
   CTP + 1,2-ditetradecanoyl-sn-glycerol 3-phosphate -> PPi + H+ + CDP-1,2-ditetradecanoylglycerol  (cytosol)
   Genes: UTB41547.1

62. Phosphatidylserine syntase (n-C14:0) (rxn09206_c0), EC 2.7.8.8
   CDP-1,2-ditetradecanoylglycerol + L-Serine -> phosphatidylserine ditetradecanoyl + CMP + 2 H+  (cytosol)
   Genes: UTB43394.1

63. Phosphatidylserine decarboxylase (n-C14:0) (rxn09198_c0), EC 4.1.1.65
   2 H+ + phosphatidylserine ditetradecanoyl -> phosphatidylethanolamine ditetradecanoyl + CO2  (cytosol)
   Genes: UTB43395.1

64. Phosphatidylglycerol synthase (n-C14:0) (rxn09109_c0), EC 2.7.8.5
   Glycerol-3-phosphate + CDP-1,2-ditetradecanoylglycerol <-> Phosphatidylglycerophosphate ditetradecanoyl + CMP  (cytosol)
   Genes: UTB41633.1

65. Lysophospholipase L1 (2-acylglycerophosphotidate, n-C14:0) (periplasm) (rxn08797_c0), EC 3.1.1.5
   H2O + 1-tetradecanoyl-sn-glycerol 3-phosphate <-> H+ + Glycerol-3-phosphate + Myristic acid  (cytosol)
   Genes: UTB43303.1

66. isotetradecanoyl-glycerol-3-phosphate O-acyltransferase (rxn10207_c0), EC 2.3.1.15
   fa1coa + Glycerol-3-phosphate -> 1-isotetradecanoyl-sn-glycerol 3-phosphate + CoA  (cytosol)
   Genes: UTB43851.1

67. myristoyl-glycerol-3-phosphate O-acyltransferase (rxn10203_c0), EC 2.3.1.15
   Glycerol-3-phosphate + Myristoyl-CoA -> CoA + 1-tetradecanoyl-sn-glycerol 3-phosphate  (cytosol)
   Genes: UTB43851.1

68. glycerol-3-phosphate acyltransferase (C18:1) (rxn08552_c0), EC 2.3.1.15
   2 H+ + Glycerol-3-phosphate + Octadecenoyl-ACP -> ACP + 1-octadec-11-enoyl-sn-glycerol 3-phosphate  (cytosol)
   Genes: UTB43851.1

69. 1-octadec-7-enoyl-sn-glycerol 3-phosphate O-acyltransferase (n-C18:1) (rxn08089_c0), EC 2.3.1.51
   Octadecenoyl-ACP + H+ + 1-octadec-11-enoyl-sn-glycerol 3-phosphate -> ACP + 1,2-dioctadec-11-enoyl-sn-glycerol 3-phosphate  (cytosol)
   Genes: UTB41607.1 or UTB42311.1

70. diacylglycerol kinase (n-C18:1) (rxn08300_c0), EC 2.7.1.107
   1,2-Diacyl-sn-glycerol dioctadec-11-enoyl + ATP <-> 1,2-dioctadec-11-enoyl-sn-glycerol 3-phosphate + ADP  (cytosol)
   Genes: UTB42220.1

71. CDP-diacylglycerol synthetase (n-C18:1) (rxn08312_c0), EC 2.7.7.41
   CTP + 1,2-dioctadec-11-enoyl-sn-glycerol 3-phosphate -> PPi + H+ + CDP-1,2-dioctadec-11-enoylglycerol  (cytosol)
   Genes: UTB41547.1

72. Phosphatidylserine syntase (n-C18:1) (rxn09211_c0), EC 2.7.8.8
   L-Serine + CDP-1,2-dioctadec-11-enoylglycerol -> phosphatidylserine dioctadec-11-enoyl + CMP + 2 H+  (cytosol)
   Genes: UTB43394.1

73. Phosphatidylserine decarboxylase (n-C18:1) (rxn09203_c0), EC 4.1.1.65
   2 H+ + phosphatidylserine dioctadec-11-enoyl -> phosphatidylethanolamine dioctadec-11-enoyl + CO2  (cytosol)
   Genes: UTB43395.1

74. Phosphatidylglycerol synthase (n-C14:1) (rxn09110_c0), EC 2.7.8.5
   Glycerol-3-phosphate + CDP-1,2-ditetradec-7-enoylglycerol <-> Phosphatidylglycerophosphate ditetradec-7-enoyl + CMP  (cytosol)
   Genes: UTB41633.1

75. Lysophospholipase L2 (2-acylglycerophosphotidate, n-C14:0) (rxn08818_c0), EC 3.1.1.5
   2-tetradecanoyl-sn-glycerol 3-phosphate + H2O <-> 2 H+ + Glycerol-3-phosphate + Myristic acid  (cytosol)
   Genes: UTB43303.1

76. Glycerophosphodiester phosphodiesterase (Glycerophosphoserine) (rxn08668_c0), EC 3.1.4.46
   Glycerophosphoserine + H2O <-> L-Serine + H+ + Glycerol-3-phosphate  (cytosol)
   Genes: UTB42420.1

77. isohexadecanoyl-CDPdiacylglycerol-serine O-phosphatidyltransferase (rxn10231_c0), EC 2.7.8.8
   CDP-1,2-diisohexadecanoylglycerol + L-Serine -> Diisohexadecanoylphosphatidylserine + CMP + 2 H+  (cytosol)
   Genes: UTB43394.1

78. isohexadecanoyl-phosphatidylserine decarboxylase (rxn10237_c0), EC 4.1.1.65
   2 H+ + Diisohexadecanoylphosphatidylserine -> Diisohexadecanoylphosphatidylethanolamine + CO2  (cytosol)
   Genes: UTB43395.1

79. isotetradecanoyl-CDPdiacylglycerol-serine O-phosphatidyltransferase (rxn10228_c0), EC 2.7.8.8
   CDP-1,2-diisotetradecanoylglycerol + L-Serine -> Diisotetradecanoylphosphatidylserine + CMP + 2 H+  (cytosol)
   Genes: UTB43394.1

80. isotetradecanoyl-phosphatidylserine decarboxylase (rxn10234_c0), EC 4.1.1.65
   2 H+ + Diisotetradecanoylphosphatidylserine -> Diisotetradecanoylphosphatidylethanolamine + CO2  (cytosol)
   Genes: UTB43395.1

81. Phosphatidylserine syntase (n-C16:1) (rxn09209_c0), EC 2.7.8.8
   CDP-1,2-dihexadec-9-enoylglycerol + L-Serine -> phosphatidylserine dihexadec-9-enoyl + CMP + 2 H+  (cytosol)
   Genes: UTB43394.1

82. Phosphatidylserine decarboxylase (n-C16:1) (rxn09201_c0), EC 4.1.1.65
   2 H+ + phosphatidylserine dihexadec-9-enoyl -> phosphatidylethanolamine dihexadec-9enoyl + CO2  (cytosol)
   Genes: UTB43395.1

83. anteisopentadecanoyl-CDPdiacylglycerol-serine O-phosphatidyltransferase (rxn10230_c0), EC 2.7.8.8
   CDP-1,2-dianteisopentadecanoylglycerol + L-Serine -> Dianteisopentadecanoylphosphatidylserine + CMP + 2 H+  (cytosol)
   Genes: UTB43394.1

84. anteisopentadecanoyl-phosphatidylserine decarboxylase (rxn10236_c0), EC 4.1.1.65
   2 H+ + Dianteisopentadecanoylphosphatidylserine -> Dianteisopentadecanoylphosphatidylethanolamine + CO2  (cytosol)
   Genes: UTB43395.1

85. anteisoheptadecanoyl-CDPdiacylglycerol-serine O-phosphatidyltransferase (rxn10227_c0), EC 2.7.8.8
   CDP-1,2-dianteisoheptadecanoylglycerol + L-Serine -> Dianteisoheptadecanoylphosphatidylserine + CMP + 2 H+  (cytosol)
   Genes: UTB43394.1

86. anteisoheptadecanoyl-phosphatidylserine decarboxylase (rxn10233_c0), EC 4.1.1.65
   2 H+ + Dianteisoheptadecanoylphosphatidylserine -> Dianteisoheptadecanoylphosphatidylethanolamine + CO2  (cytosol)
   Genes: UTB43395.1

87. Phosphatidylserine syntase (n-C18:0) (rxn09210_c0), EC 2.7.8.8
   L-Serine + CDP-1,2-dioctadecanoylglycerol -> CMP + 2 H+ + phosphatidylserine dioctadecanoyl  (cytosol)
   Genes: UTB43394.1

88. Phosphatidylserine decarboxylase (n-C18:0) (rxn09202_c0), EC 4.1.1.65
   phosphatidylserine dioctadecanoyl + 2 H+ -> phosphatidylethanolamine dioctadecanoyl + CO2  (cytosol)
   Genes: UTB43395.1

89. Phosphatidylserine syntase (n-C12:0) (rxn09205_c0), EC 2.7.8.8
   L-Serine + CDP-1,2-didodecanoylglycerol -> CMP + 2 H+ + phosphatidylserine didodecanoyl  (cytosol)
   Genes: UTB43394.1

90. Phosphatidylserine decarboxylase (n-C12:0) (rxn09197_c0), EC 4.1.1.65
   phosphatidylserine didodecanoyl + 2 H+ -> phosphatidylethanolamine didodecanoyl + CO2  (cytosol)
   Genes: UTB43395.1

91. isopentadecanoyl-CDPdiacylglycerol-serine O-phosphatidyltransferase (rxn10229_c0), EC 2.7.8.8
   L-Serine + CDP-1,2-diisopentadecanoylglycerol -> CMP + 2 H+ + Diisopentadecanoylphosphatidylserine  (cytosol)
   Genes: UTB43394.1

92. isopentadecanoyl-phosphatidylserine decarboxylase (rxn10235_c0), EC 4.1.1.65
   Diisopentadecanoylphosphatidylserine + 2 H+ -> Diisopentadecanoylphosphatidylethanolamine + CO2  (cytosol)
   Genes: UTB43395.1

93. isoheptadecanoyl-CDPdiacylglycerol-serine O-phosphatidyltransferase (rxn10226_c0), EC 2.7.8.8
   CDP-1,2-diisoheptadecanoylglycerol + L-Serine -> Diisoheptadecanoylphosphatidylserine + CMP + 2 H+  (cytosol)
   Genes: UTB43394.1

94. isoheptadecanoyl-phosphatidylserine decarboxylase (rxn10232_c0), EC 4.1.1.65
   2 H+ + Diisoheptadecanoylphosphatidylserine -> Diisoheptadecanoylphosphatidylethanolamine + CO2  (cytosol)
   Genes: UTB43395.1

95. Phosphatidylserine syntase (n-C14:1) (rxn09207_c0), EC 2.7.8.8
   L-Serine + CDP-1,2-ditetradec-7-enoylglycerol -> CMP + 2 H+ + phosphatidylserine ditetradec-7-enoyl  (cytosol)
   Genes: UTB43394.1

96. Phosphatidylserine decarboxylase (n-C14:1) (rxn09199_c0), EC 4.1.1.65
   phosphatidylserine ditetradec-7-enoyl + 2 H+ -> phosphatidylethanolamine ditetradec-7-enoyl + CO2  (cytosol)
   Genes: UTB43395.1

97. Phosphatidylserine syntase (n-C16:0) (rxn09208_c0), EC 2.7.8.8
   L-Serine + CDP-1,2-dihexadecanoylglycerol -> CMP + 2 H+ + phosphatidylserine dihexadecanoyl  (cytosol)
   Genes: UTB43394.1

98. Phosphatidylserine decarboxylase (n-C16:0) (rxn09200_c0), EC 4.1.1.65
   phosphatidylserine dihexadecanoyl + 2 H+ -> phosphatidylethanolamine dihexadecanoyl + CO2  (cytosol)
   Genes: UTB43395.1

99. anteisoheptadecanoyl-glycerol-3-phosphate O-acyltransferase (rxn10206_c0), EC 2.3.1.15
   Glycerol-3-phosphate + fa12coa -> 1-anteisoheptadecanoyl-sn-glycerol 3-phosphate + CoA  (cytosol)
   Genes: UTB43851.1

100. glycerol-3-phosphate: acyl-coa acyltransferase (16:0) (rxn10202_c0), EC 2.3.1.15
   H+ + Glycerol-3-phosphate + Palmitoyl-CoA -> CoA + 1-hexadecanoyl-sn-glycerol 3-phosphate  (cytosol)
   Genes: UTB43851.1

101. anteisoheptadecanoyl-CDPdiacylglycerol:sn-glycerol-3-phosphate 3-phosphatidyltransferase (rxn10260_c0), EC 2.7.8.5
   Glycerol-3-phosphate + CDP-1,2-dianteisoheptadecanoylglycerol <-> Dianteisoheptadecanoylphosphatidylglycerophosphate + CMP  (cytosol)
   Genes: UTB41633.1

102. isoheptadecanoyl-CDPdiacylglycerol:sn-glycerol-3-phosphate 3-phosphatidyltransferase (rxn10259_c0), EC 2.7.8.5
   Glycerol-3-phosphate + CDP-1,2-diisoheptadecanoylglycerol <-> Diisoheptadecanoylphosphatidylglycerophosphate + CMP  (cytosol)
   Genes: UTB41633.1

103. glycerol-3-phosphate acyltransferase (C16:0) (rxn08549_c0), EC 2.3.1.15
   Palmitoyl-ACP + 2 H+ + Glycerol-3-phosphate -> ACP + 1-hexadecanoyl-sn-glycerol 3-phosphate  (cytosol)
   Genes: UTB43851.1 or UTB42033.1 or UTB41761.1 or UTB42914.1

104. Lysophospholipase L1 (2-acylglycerophosphotidate, n-C16:1) (periplasm) (rxn08800_c0), EC 3.1.1.5
   H2O + 1-hexadec-9-enoyl-sn-glycerol 3-phosphate <-> 2 H+ + Glycerol-3-phosphate + hexadecenoate  (cytosol)
   Genes: UTB43303.1

105. isotetradecanoyl-CDPdiacylglycerol:sn-glycerol-3-phosphate 3-phosphatidyltransferase (rxn10261_c0), EC 2.7.8.5
   Glycerol-3-phosphate + CDP-1,2-diisotetradecanoylglycerol <-> Diisotetradecanoylphosphatidylglycerophosphate + CMP  (cytosol)
   Genes: UTB41633.1

106. Phosphatidylglycerol synthase (n-C12:0) (rxn09108_c0), EC 2.7.8.5
   Glycerol-3-phosphate + CDP-1,2-didodecanoylglycerol <-> Phosphatidylglycerophosphate didodecanoyl + CMP  (cytosol)
   Genes: UTB41633.1

107. Phosphatidylglycerol synthase (n-C16:1) (rxn09112_c0), EC 2.7.8.5
   Glycerol-3-phosphate + CDP-1,2-dihexadec-9-enoylglycerol <-> Phosphatidylglycerophosphate dihexadec-9-enoyl + CMP  (cytosol)
   Genes: UTB41633.1

108. Lysophospholipase L1 (2-acylglycerophosphoglycerol, n-C16:1) (periplasm) (rxn08814_c0), EC 3.1.1.5
   1-Acyl-sn-glycero-3-phosphoglycerol hexadec-9-enoyl + H2O <-> H+ + Glycerophosphoglycerol + hexadecenoate  (cytosol)
   Genes: UTB43303.1

109. Glycerophosphodiester phosphodiesterase (Glycerophosphoglycerol) (rxn08669_c0), EC 3.1.4.46
   Glycerophosphoglycerol + H2O -> Glycerol + H+ + Glycerol-3-phosphate  (cytosol)
   Genes: UTB42420.1

110. Lysophospholipase L2 (2-acylglycerophosphoglycerol, n-C12:0) (rxn08845_c0), EC 3.1.1.5
   2-Acyl-sn-glycero-3-phosphoglycerol dodecanoyl + H2O <-> H+ + ddca + Glycerophosphoglycerol  (cytosol)
   Genes: UTB43303.1

111. Lysophospholipase L1 (2-acylglycerophosphoethanolamine, n-C12:0) (periplasm) (rxn08803_c0), EC 3.1.1.5
   1-Acyl-sn-glycero-3-phosphoethanolamine dodecanoyl + H2O <-> H+ + Glycerophosphoethanolamine + ddca  (cytosol)
   Genes: UTB43303.1

112. Lysophospholipase L2 (2-acylglycerophosphoethanolamine, n-C18:1) (rxn08844_c0), EC 3.1.1.5
   2-Acyl-sn-glycero-3-phosphoethanolamine octadec-11-enoyl + H2O <-> H+ + Glycerophosphoethanolamine + octadecenoate  (cytosol)
   Genes: UTB43303.1

113. Lysophospholipase L2 (2-acylglycerophosphoethanolamine, n-C14:0) (rxn08839_c0), EC 3.1.1.5
   2-Acyl-sn-glycero-3-phosphoethanolamine tetradecanoyl + H2O <-> Myristic acid + H+ + Glycerophosphoethanolamine  (cytosol)
   Genes: UTB43303.1

114. Lysophospholipase L2 (2-acylglycerophosphoethanolamine, n-C18:0) (rxn08843_c0), EC 3.1.1.5
   2-Acyl-sn-glycero-3-phosphoethanolamine (n-C18:0) + H2O <-> H+ + Glycerophosphoethanolamine + ocdca  (cytosol)
   Genes: UTB43303.1

115. Lysophospholipase L1 (2-acylglycerophosphoethanolamine, n-C14:0) (periplasm) (rxn08804_c0), EC 3.1.1.5
   1-Acyl-sn-glycero-3-phosphoethanolamine tetradecanoyl + H2O <-> H+ + Glycerophosphoethanolamine + Myristic acid  (cytosol)
   Genes: UTB43303.1

116. Lysophospholipase L1 (2-acylglycerophosphoethanolamine, n-C16:0) (periplasm) (rxn08806_c0), EC 3.1.1.5
   1-Acyl-sn-glycero-3-phosphoethanolamine hexadecanoyl + H2O <-> H+ + Palmitate + Glycerophosphoethanolamine  (cytosol)
   Genes: UTB43303.1

117. Lysophospholipase L1 (2-acylglycerophosphoglycerol, n-C16:0) (periplasm) (rxn08813_c0), EC 3.1.1.5
   1-Acyl-sn-glycero-3-phosphoglycerol hexadecanoyl + H2O <-> H+ + Palmitate + Glycerophosphoglycerol  (cytosol)
   Genes: UTB43303.1

118. Lysophospholipase L2 (2-acylglycerophosphoglycerol, n-C16:0) (rxn08848_c0), EC 3.1.1.5
   2-Acyl-sn-glycero-3-phosphoglycerol hexadecanoyl + H2O <-> H+ + Palmitate + Glycerophosphoglycerol  (cytosol)
   Genes: UTB43303.1

119. Lysophospholipase L1 (2-acylglycerophosphoglycerol, n-C18:0) (periplasm) (rxn08815_c0), EC 3.1.1.5
   1-Acyl-sn-glycero-3-phosphoglycerol octadecanoyl + H2O <-> H+ + ocdca + Glycerophosphoglycerol  (cytosol)
   Genes: UTB43303.1

120. Lysophospholipase L2 (2-acylglycerophosphoglycerol, n-C18:0) (rxn08850_c0), EC 3.1.1.5
   2-Acyl-sn-glycero-3-phosphoglycerol octadecanoyl + H2O <-> H+ + ocdca + Glycerophosphoglycerol  (cytosol)
   Genes: UTB43303.1

121. Lysophospholipase L1 (2-acylglycerophosphoglycerol, n-C14:1) (periplasm) (rxn08812_c0), EC 3.1.1.5
   1-Acyl-sn-glycero-3-phosphoglycerol tetradec-7-enoyl + H2O <-> H+ + Glycerophosphoglycerol + tetradecenoate  (cytosol)
   Genes: UTB43303.1

122. Lysophospholipase L2 (2-acylglycerophosphoglycerol, n-C14:0) (rxn08846_c0), EC 3.1.1.5
   2-Acyl-sn-glycero-3-phosphoglycerol tetradecanoyl + H2O <-> H+ + Glycerophosphoglycerol + Myristic acid  (cytosol)
   Genes: UTB43303.1

123. Lysophospholipase L2 (2-acylglycerophosphoglycerol, n-C18:1) (rxn08851_c0), EC 3.1.1.5
   2-Acyl-sn-glycero-3-phosphoglycerol octadec-11-enoyl + H2O <-> H+ + Glycerophosphoglycerol + octadecenoate  (cytosol)
   Genes: UTB43303.1

124. Lysophospholipase L1 (2-acylglycerophosphoglycerol, n-C12:0) (periplasm) (rxn08810_c0), EC 3.1.1.5
   1-Acyl-sn-glycero-3-phosphoglycerol dodecanoyl + H2O <-> H+ + ddca + Glycerophosphoglycerol  (cytosol)
   Genes: UTB43303.1

125. Lysophospholipase L1 (2-acylglycerophosphoglycerol, n-C14:0) (periplasm) (rxn08811_c0), EC 3.1.1.5
   1-Acyl-sn-glycero-3-phosphoglycerol tetradecanoyl + H2O <-> H+ + Glycerophosphoglycerol + Myristic acid  (cytosol)
   Genes: UTB43303.1

126. Lysophospholipase L1 (2-acylglycerophosphoglycerol, n-C18:1) (periplasm) (rxn08816_c0), EC 3.1.1.5
   1-Acyl-sn-glycero-3-phosphoglycerol octadec-11-enoyl + H2O <-> H+ + Glycerophosphoglycerol + octadecenoate  (cytosol)
   Genes: UTB43303.1

127. Lysophospholipase L2 (2-acylglycerophosphoglycerol, n-C16:1) (rxn08849_c0), EC 3.1.1.5
   2-Acyl-sn-glycero-3-phosphoglycerol hexadec-9-enoyl + H2O <-> H+ + Glycerophosphoglycerol + hexadecenoate  (cytosol)
   Genes: UTB43303.1

128. fatty-acid--CoA ligase (hexadecenoate), peroxisomal (rxn09450_c0)
   ATP + CoA + hexadecenoate -> Hexadecenoyl-CoA + PPi + AMP  (cytosol)
   Genes: UTB42032.1